Pyruvate metabolism in Firmicutes bacterium CAG:227 (metagenomic species pangenome msp_0163)
Subsystem of Gut microbiome atlas model msp_0163, a genome-scale metabolic model of Firmicutes bacterium CAG:227 (metagenomic species pangenome msp_0163). It holds 11 reactions.
The model file names no subsystems; reactions are grouped by the subsystem or pathway that their identifiers have in BiGG, VMH, KEGG or MetaCyc, so a group may be only a fragment of its pathway.

- PPi + AMP + Phosphoenolpyruvate -> ATP + Phosphate + Pyruvate + H+ in the cytosol. ATP:pyruvate,orthophosphate phosphotransferase (EC 2.7.9.1), no gene assigned.
- CoA + Pyruvate -> Acetyl-CoA + Formate in the cytosol. Acetyl-CoA:formate C-acetyltransferase (EC 2.3.1.54), no gene assigned.
- H2O + Acetyl-CoA -> CoA + Acetate + H+ in the cytosol. Acetyl-CoA hydrolase (EC 3.1.2.1), no gene assigned.
- NAD + L-Malate <-> NADH + CO2 + Pyruvate in the cytosol. (S)-Malate:NADP+ oxidoreductase(oxaloacetate-decarboxylating) (EC 1.1.1.38, 1.1.1.39, 1.1.1.40, 4.1.1.3), no gene assigned.
- NADP + L-Malate <-> NADPH + CO2 + Pyruvate in the cytosol. (S)-Malate:NADP+ oxidoreductase(oxaloacetate-decarboxylating) (EC 1.1.1.38, 1.1.1.39, 1.1.1.40, 4.1.1.3), no gene assigned.
- NADH + Pyruvate + H+ -> NAD + D-Lactate in the cytosol. (R)-Lactate:NAD+ oxidoreductase (EC 1.1.1.28), no gene assigned.
- Oxaloacetate + H+ -> CO2 + Pyruvate in the cytosol. Oxaloacetate carboxy-lyase (EC 4.1.1.3), no gene assigned.
- H2O + Acetylphosphate -> Phosphate + Acetate + 2 H+ in the cytosol. Acetyl phosphate phosphohydrolase (EC 3.6.1.7), no gene assigned.
- H2O + (R)-S-Lactoylglutathione -> GSH + H+ + D-Lactate in the cytosol. S-(2-Hydroxyacyl)glutathione hydrolase (EC 3.1.2.6), no gene assigned.
- Phosphoenolpyruvate + NDP -> Pyruvate + NTP in the cytosol. NTP:pyruvate O2-phosphotransferase (EC 2.7.1.40), no gene assigned.
- (R)-S-Lactoylglutathione -> GSH + 2-Oxopropanal in the cytosol. (R)-S-Lactoylglutathione methylglyoxal-lyase (isomerizing) (EC 4.4.1.5), no gene assigned.